One subsystem of blankName (saracardoso/Metabolic_Models), a genome-scale metabolic model of Homo sapiens: 62 reactions and 22 genes.

1. MAR00709, EC 3.1.2.2, 3.1.2.22
   H2O + palmitoyl-CoA -> CoA + H+ + palmitate  (peroxisome)
   Genes: ACOT7 or ACOT2 or PPT1 or BAAT or ACOT4 or ACOT1 or ACOT6 or PPT2 or EGFL8
   Evidence: PMID 10092594, 6151837
   KEGG R01274; MetaNetX MNXR99131 Closed in the default model.

2. MAR02172, EC 3.1.2.14, 3.1.2.21
   dodecanoyl-[ACP] + H2O -> [ACP] + H+ + lauric acid  (cytosol)
   Genes: OLAH or FASN
   KEGG R04014; MetaNetX MNXR108591 Closed in the default model.

3. MAR02150, EC 2.3.1.85
   [ACP] + acetyl-CoA -> acetyl-[ACP] + CoA  (cytosol)
   Genes: FASN
   Evidence: PMID 11750882, 4452359, 6137188, 7567999, 7834997, 8962082
   KEGG R01624; MetaNetX MNXR95376

4. MAR02151, EC 2.3.1.85, 2.3.1.39
   [ACP] + malonyl-CoA -> CoA + malonyl-[ACP]  (cytosol)
   Genes: MCAT or FASN
   Evidence: PMID 11750882, 12882974, 4452359, 6137188, 7567999, 7834997, 8962082
   KEGG R01626; MetaNetX MNXR101421

5. 3-Oxoacyl-Acp Synthase, Mitochondrial Polyunsaturated Fatty Acid Biosynthesis, EC 2.3.1.85
   H+ + hexadecanoyl-[ACP] + malonyl-[ACP] -> [ACP] + CO2 + 3-Oxostearoyl-ACP  (cytosol)
   Genes: OXSM
   Evidence: PMID 11750882, 4452359, 6137188, 7567999, 7834997, 8962082

6. Fatty Acid Synthase Polyunsaturated Fatty Acid Biosynthesis, EC 2.3.1.85
   H+ + NADPH + 3-Oxostearoyl-ACP -> NADP+ + 3-Hydroxystearoyl-ACP  (cytosol)
   Genes: FASN
   Evidence: PMID 11750882, 4452359, 6137188, 7567999, 7834997, 8962082

7. Fatty Acid Synthase Polyunsaturated Fatty Acid Biosynthesis, EC 2.3.1.85
   3-Hydroxystearoyl-ACP -> H2O + (2E)-Octadecenoyl-ACP  (cytosol)
   Genes: FASN
   Evidence: PMID 7567999

8. Fatty Acid Synthase Polyunsaturated Fatty Acid Biosynthesis, EC 2.3.1.85
   H+ + NADPH + (2E)-Octadecenoyl-ACP -> NADP+ + Stearoyl-ACP  (cytosol)
   Genes: FASN
   Evidence: PMID 7567999

9. Oleoyl-Acp Hydrolase, EC 2.3.1.85
   H2O + Stearoyl-ACP -> [ACP] + H+ + stearate  (cytosol)
   Genes: OLAH
   Evidence: PMID 7567999

10. MAR02177, EC 3.1.2.14, 2.3.1.85
   H2O + tetradecanoyl-[ACP] -> [ACP] + H+ + myristic acid  (cytosol)
   Genes: OLAH or FASN
   KEGG R08159; MetaNetX MNXR111736 Closed in the default model.

11. MAR02182, EC 3.1.2.14, 2.3.1.85
   H2O + hexadecanoyl-[ACP] -> [ACP] + H+ + palmitate  (cytosol)
   Genes: OLAH or FASN
   Evidence: PMID 7567999
   KEGG R01706; MetaNetX MNXR107135, MNXR99097 Closed in the default model.

12. Fas180, EC 2.7.1.91
   3 H+ + malonyl-CoA + 2 NADPH + palmitate -> CO2 + CoA + H2O + 2 NADP+ + stearate  (cytosol)
   Evidence: PMID 22041191
   MetaNetX MNXR99402 Closed in the default model.

13. MAR02248, EC 3.1.2.14, 2.3.1.85
   H2O + tridecanoyl-[ACP] -> [ACP] + H+ + tridecylic acid  (cytosol)
   Genes: OLAH or FASN Closed in the default model.

14. MAR02253, EC 3.1.2.14, 2.3.1.85
   H2O + pentadecanoyl-[ACP] -> [ACP] + H+ + pentadecylic acid  (cytosol)
   Genes: OLAH or FASN Closed in the default model.

15. MAR02258, EC 3.1.2.14, 2.3.1.85
   H2O + heptadecanoyl-[ACP] -> [ACP] + H+ + margaric acid  (cytosol)
   Genes: OLAH or FASN Closed in the default model.

16. Fatty Acyl Coenzyme A Desaturase (N-C18:2CoA -> N-C18:3CoA), EC 1.14.19.1
   H+ + linolenoyl-CoA + NADH + O2 -> (6Z,9Z,12Z,15Z)-octadecatetraenoyl-CoA + 2 H2O + NAD+  (cytosol)
   Genes: FADS2
   MetaNetX MNXR97241 Closed in the default model.

17. Fatty-Acyl Coenzyme A Elongation (N-C20:4CoA), EC 2.3.1.86
   (6Z,9Z,12Z,15Z)-octadecatetraenoyl-CoA + 5 H+ + malonyl-CoA + 4 NADPH + O2 -> (8Z,11Z,14Z,17Z)-eicosatetraenoyl-CoA + CO2 + CoA + 3 H2O + 4 NADP+  (cytosol)
   Genes: ELOVL5 or ELOVL4 or ELOVL6 or ELOVL2
   Evidence: PMID 11138005, 15189125
   MetaNetX MNXR99220 Closed in the default model.

18. Fatty Acyl Coenzyme A Desaturase (N-C20:4CoA -> N-C20:5CoA), EC 1.14.19.1
   (8Z,11Z,14Z,17Z)-eicosatetraenoyl-CoA + H+ + NADH + O2 -> (5Z,8Z,11Z,14Z,17Z)-eicosapentaenoyl-CoA + 2 H2O + NAD+  (cytosol)
   Genes: FADS1
   MetaNetX MNXR97251 Closed in the default model.

19. Fatty-Acyl Coenzyme A Elongation (N-C20:5CoA), EC 2.3.1.86
   (5Z,8Z,11Z,14Z,17Z)-eicosapentaenoyl-CoA + 5 H+ + malonyl-CoA + 4 NADPH + O2 -> (7Z,10Z,13Z,16Z,19Z)-docosapentaenoyl-CoA + CO2 + CoA + 3 H2O + 4 NADP+  (cytosol)
   Genes: ELOVL5 or ELOVL4 or ELOVL6 or ELOVL2
   Evidence: PMID 11138005, 15189125
   MetaNetX MNXR99224 Closed in the default model.

20. Fatty Acyl Coenzyme A Desaturase (N-C18:2CoA -> N-C18:3CoA), EC 1.14.99.25
   H+ + linoleoyl-CoA + NADH + O2 -> gamma-linolenoyl-CoA + 2 H2O + NAD+  (cytosol)
   Genes: FADS2 or FADS1
   MetaNetX MNXR97249 Closed in the default model.

21. Fatty-Acyl Coenzyme A Elongation (N-C18:3CoA), EC 2.3.1.86
   gamma-linolenoyl-CoA + 5 H+ + malonyl-CoA + 4 NADPH + O2 -> CO2 + CoA + dihomo-gamma-linolenoyl-CoA + 3 H2O + 4 NADP+  (cytosol)
   Genes: ELOVL5 or ELOVL4 or ELOVL6 or ELOVL2
   Evidence: PMID 11138005, 15189125
   MetaNetX MNXR99218 Closed in the default model.

22. Fatty Acyl Coenzyme A Desaturase (N-C20:3CoA -> N-C20:4CoA), EC 1.14.19.1
   dihomo-gamma-linolenoyl-CoA + H+ + NADH + O2 -> arachidonyl-CoA + 2 H2O + NAD+  (cytosol)
   Genes: FADS1
   MetaNetX MNXR97250 Closed in the default model.

23. Fatty-Acyl Coenzyme A Elongation (N-C20:4CoA), EC 2.3.1.86
   arachidonyl-CoA + 5 H+ + malonyl-CoA + 4 NADPH + O2 -> (7Z,10Z,13Z,16Z)-docosatetraenoyl-CoA + CO2 + CoA + 3 H2O + 4 NADP+  (cytosol)
   Genes: ELOVL5 or ELOVL4 or ELOVL6 or ELOVL2
   Evidence: PMID 11138005, 15189125
   MetaNetX MNXR99222 Closed in the default model.

24. Fatty Acyl Coenzyme A Desaturase (N-C22:4CoA -> N-C22:5CoA), EC 1.14.19.1
   H+ + NADH + O2 + (7Z,10Z,13Z,16Z)-docosatetraenoyl-CoA -> (4Z,7Z,10Z,13Z,16Z)-docosapentaenoyl-CoA + 2 H2O + NAD+  (peroxisome)
   MetaNetX MNXR97252

25. Fatty Acyl Coenzyme A Desaturase (N-C22:5CoA -> N-C22:6CoA), EC 1.14.19.1
   H+ + NADH + O2 + (7Z,10Z,13Z,16Z,19Z)-docosapentaenoyl-CoA -> (4Z,7Z,10Z,13Z,16Z,19Z)-docosahexaenoyl-CoA + 2 H2O + NAD+  (peroxisome)
   MetaNetX MNXR97253

26. Fatty Acyl Coenzyme A Synthase (N-C8:0CoA), Lumped Reaction, EC 2.3.1.86
   acetyl-CoA + 9 H+ + 3 malonyl-CoA + 6 NADPH -> 3 CO2 + 3 CoA + 3 H2O + 6 NADP+ + octanoyl-CoA  (cytosol)
   Genes: FASN
   Evidence: PMID 11756679, 15507492, 2669958
   MetaNetX MNXR99415 Closed in the default model.

27. Fatty Acyl Coenzyme A Synthase (N-C10:0CoA), EC 2.3.1.86
   3 H+ + malonyl-CoA + 2 NADPH + octanoyl-CoA -> CO2 + CoA + decanoyl-CoA + H2O + 2 NADP+  (cytosol)
   Evidence: PMID 11756679, 15507492, 2669958
   MetaNetX MNXR99385 Closed in the default model.

28. Fatty-Acyl Coenzyme A Synthase (N-C12:0CoA), EC 2.3.1.86
   decanoyl-CoA + 3 H+ + malonyl-CoA + 2 NADPH -> CO2 + CoA + H2O + lauroyl-CoA + 2 NADP+  (cytosol)
   Evidence: PMID 11756679, 15507492
   MetaNetX MNXR99389 Closed in the default model.

29. Fatty-Acyl Coenzyme A Synthase (N-C14:0CoA), EC 2.3.1.86
   3 H+ + lauroyl-CoA + malonyl-CoA + 2 NADPH -> CO2 + CoA + H2O + myristoyl-CoA + 2 NADP+  (cytosol)
   Evidence: PMID 11756679, 15507492, 2669958
   MetaNetX MNXR99393 Closed in the default model.

30. Fatty-Acyl Coenzyme A Synthase (N-C16:0CoA), EC 2.3.1.86
   3 H+ + malonyl-CoA + myristoyl-CoA + 2 NADPH -> CO2 + CoA + H2O + 2 NADP+ + palmitoyl-CoA  (cytosol)
   Evidence: PMID 11756679, 15507492, 2669958
   MetaNetX MNXR99399 Closed in the default model.

31. Palmitoyl Coenzyme A Desaturase (N-C16:0CoA -> N-C16:1CoA), EC 1.14.19.1
   H+ + NADH + O2 + palmitoyl-CoA -> 2 H2O + NAD+ + palmitoleoyl-CoA  (cytosol)
   Genes: SCD
   Evidence: PMID 14967823
   MetaNetX MNXR97239 Closed in the default model.

32. RE3241C, EC 2.3.1.16
   H+ + malonyl-CoA + palmitoleoyl-CoA -> CO2 + CoA + 3-Oxo-Cis-9-Octadecenoyl Coenzyme A  (cytosol)
   Genes: ELOVL5 or ELOVL4 or ELOVL6 or ELOVL2
   Evidence: PMID 10970790
   MetaNetX MNXR103846 Closed in the default model.

33. RE3242C, EC 2.3.1.16
   H+ + NADPH + 3-Oxo-Cis-9-Octadecenoyl Coenzyme A -> NADP+ + 3(S)-Hydroxy-Cis-9-Octadecenoyl Coenzyme A  (cytosol)
   Evidence: PMID 10970790
   MetaNetX MNXR103847 Closed in the default model.

34. RE3243C, EC 4.2.1.17
   3(S)-Hydroxy-Cis-9-Octadecenoyl Coenzyme A -> H2O + Trans,Cis-2,9-Octadecadienoyl Coenzyme A  (cytosol)
   Evidence: PMID 10970790, 11567032, 2114179
   MetaNetX MNXR103848 Closed in the default model.

35. RE3244C, EC 5.1.99.4
   H+ + NADPH + Trans,Cis-2,9-Octadecadienoyl Coenzyme A -> NADP+ + oleoyl-CoA  (cytosol)
   Evidence: PMID 10970790
   MetaNetX MNXR103849 Closed in the default model.

36. Fatty Acyl Coenzyme A Desaturase (N-C18:1CoA -> N-C18:2CoA), EC 1.14.99.25
   H+ + NADH + O2 + oleoyl-CoA -> (6Z,9Z)-octadecadienoyl-CoA + 2 H2O + NAD+  (cytosol)
   Genes: FADS2
   MetaNetX MNXR97246

37. Fatty-Acyl Coenzyme A Synthase (N-C18:0CoA), EC 2.3.1.86
   3 H+ + malonyl-CoA + 2 NADPH + palmitoyl-CoA -> CO2 + CoA + H2O + 2 NADP+ + stearoyl-CoA  (cytosol)
   Evidence: PMID 11756679, 15507492, 2669958
   MetaNetX MNXR99405 Closed in the default model.

38. Stearoyl Coenzyme A Desaturase (N-C18:0CoA -> N-C18:1CoA), EC 1.14.19.1
   H+ + NADH + O2 + stearoyl-CoA -> 2 H2O + NAD+ + oleoyl-CoA  (cytosol)
   Genes: SCD
   Evidence: PMID 14967823
   MetaNetX MNXR97243 Closed in the default model.

39. Stearoyl Coenzyme A Desaturase (N-C18:0CoA -> N-C18:1CoA), EC 1.14.19.1
   H+ + NADH + O2 + stearoyl-CoA -> 2 H2O + NAD+ + 11-Octadecenoyl Coenzyme A  (cytosol)
   Genes: SCD
   Evidence: PMID 14967823
   MetaNetX MNXR97244 Closed in the default model.

40. Fatty Acyl Coenzyme A Desaturase (N-C18:1CoA -> N-C18:2CoA), EC 1.14.19.1
   H+ + NADH + O2 + 11-Octadecenoyl Coenzyme A -> (6Z,9Z)-octadecadienoyl-CoA + 2 H2O + NAD+  (cytosol)
   Genes: FADS2
   MetaNetX MNXR97247 Closed in the default model.

41. Stearoyl Coenzyme A Desaturase (N-C18:0CoA -> N-C18:1CoA), EC 1.14.19.1
   H+ + NADH + O2 + stearoyl-CoA -> (2E)-octadecenoyl-CoA + 2 H2O + NAD+  (cytosol)
   Genes: SCD
   Evidence: PMID 14967823
   MetaNetX MNXR97245 Closed in the default model.

42. Fatty Acyl Coenzyme A Desaturase (N-C18:1CoA -> N-C18:2CoA), EC 1.14.99.25
   (2E)-octadecenoyl-CoA + H+ + NADH + O2 -> (6Z,9Z)-octadecadienoyl-CoA + 2 H2O + NAD+  (cytosol)
   Genes: FADS2
   MetaNetX MNXR97248 Closed in the default model.

43. Desaturation of Myristic Acid to 9-Tetradecenoic Acid, EC 1.14.19.1
   H+ + myristoyl-CoA + NADH + O2 -> 2 H2O + NAD+ + Tetradecenoyl Coenzyme A (N-C14:1)  (cytosol)
   Genes: FADS2 Closed in the default model.

44. B-Ketoacyl Synthetase (Palmitate, N-C16:0), EC 2.3.1.85
   acetyl-CoA + 20 H+ + 7 malonyl-CoA + 14 NADPH -> 7 CO2 + 8 CoA + 6 H2O + 14 NADP+ + palmitate  (cytosol)
   Evidence: PMID 11756679, 15507492, 2669958
   MetaNetX MNXR100924 Closed in the default model.

45. (3R)-3-Hydroxytetradecanoyl-[Acyl-Carrier-Protein]:NADP+ Oxidoreductase Fatty Acid Biosynthesis, EC 2.3.1.85
   HMA + NADP+ -> 3-oxotetradecanoyl-[ACP] + H+ + NADPH  (cytosol)
   Genes: FASN
   Evidence: PMID 11750882, 4452359, 6137188, 7567999, 7834997, 8962082 Closed in the default model.

46. RE0569E
   H+ + malonyl-CoA + eicosanoyl-CoA -> CO2 + CoA + 3-oxodocosanoyl-CoA  (extracellular)
   Genes: LOXL2
   Evidence: PMID 10479480
   Rhea 35328, 35327; MetaNetX MNXR103454 Closed in the default model.

47. RE3241R, EC 2.3.1.16
   H+ + malonyl-CoA + palmitoleoyl-CoA -> CO2 + CoA + 3-Oxo-Cis-9-Octadecenoyl Coenzyme A  (endoplasmic reticulum)
   Genes: ELOVL5 or ELOVL1 or ELOVL6 or ELOVL2
   Evidence: PMID 10970790
   MetaNetX MNXR103846

48. RE3242R, EC 4.2.1.17
   H+ + NADPH + 3-Oxo-Cis-9-Octadecenoyl Coenzyme A <-> NADP+ + 3(S)-Hydroxy-Cis-9-Octadecenoyl Coenzyme A  (endoplasmic reticulum)
   Genes: ELOVL1
   Evidence: PMID 10970790
   MetaNetX MNXR103847

49. RE3243R, EC 4.2.1.17
   3(S)-Hydroxy-Cis-9-Octadecenoyl Coenzyme A <-> H2O + Trans,Cis-2,9-Octadecadienoyl Coenzyme A  (endoplasmic reticulum)
   Genes: ELOVL1
   Evidence: PMID 10970790, 11567032, 2114179
   MetaNetX MNXR103848

50. RE3244R
   H+ + NADPH + Trans,Cis-2,9-Octadecadienoyl Coenzyme A <-> NADP+ + oleoyl-CoA  (endoplasmic reticulum)
   Genes: ELOVL1
   Evidence: PMID 10970790
   MetaNetX MNXR103849

51. RE3224R
   H+ + malonyl-CoA + oleoyl-CoA -> CO2 + CoA + 3-oxo-11-cis-eicosenoyl-CoA  (endoplasmic reticulum)
   Genes: ELOVL5 or ELOVL1 or ELOVL6 or ELOVL2
   Evidence: PMID 10970790
   MetaNetX MNXR103830

52. RE3227R
   H+ + NADPH + 3-oxo-11-cis-eicosenoyl-CoA <-> NADP+ + 3(S)-hydroxy-11-cis-eicosenoyl-CoA  (endoplasmic reticulum)
   Genes: ELOVL1
   Evidence: PMID 10970790
   MetaNetX MNXR103833

53. RE3228R
   3(S)-hydroxy-11-cis-eicosenoyl-CoA <-> H2O + trans,cis-2,11-eicosadienoyl-CoA  (endoplasmic reticulum)
   Genes: ELOVL1
   Evidence: PMID 10970790
   MetaNetX MNXR103834

54. RE3229R
   H+ + NADPH + trans,cis-2,11-eicosadienoyl-CoA <-> (11Z)-eicosenoyl-CoA + NADP+  (endoplasmic reticulum)
   Genes: ELOVL1
   Evidence: PMID 10970790
   MetaNetX MNXR103835

55. RE3225R
   (11Z)-eicosenoyl-CoA + H+ + malonyl-CoA -> CO2 + CoA + 3-oxo-13cis-docosenoyl-CoA  (endoplasmic reticulum)
   Genes: ELOVL5 or ELOVL1 or ELOVL6 or ELOVL2
   Evidence: PMID 10970790
   MetaNetX MNXR103831

56. RE3230R
   H+ + NADPH + 3-oxo-13cis-docosenoyl-CoA <-> NADP+ + 3(S)-hydroxy-13-cis-docosenoyl-CoA  (endoplasmic reticulum)
   Genes: ELOVL1
   Evidence: PMID 10970790
   MetaNetX MNXR103836

57. RE3231R
   3(S)-hydroxy-13-cis-docosenoyl-CoA <-> H2O + trans,cis-2,13-docosadienoyl-CoA  (endoplasmic reticulum)
   Genes: ELOVL1
   Evidence: PMID 10970790
   MetaNetX MNXR103837

58. RE3232R
   H+ + NADPH + trans,cis-2,13-docosadienoyl-CoA <-> (13Z)-docosenoyl-CoA + NADP+  (endoplasmic reticulum)
   Genes: ELOVL1
   Evidence: PMID 10970790
   MetaNetX MNXR103838

59. RE3226R
   (13Z)-docosenoyl-CoA + H+ + malonyl-CoA -> CO2 + CoA + 3-oxo-cis-15-tetracosaenoyl-CoA  (endoplasmic reticulum)
   Genes: ELOVL5 or ELOVL1 or ELOVL6 or ELOVL2
   Evidence: PMID 10970790
   MetaNetX MNXR103832

60. RE3234R, EC 1.1.1.35
   H+ + NADPH + 3-oxo-cis-15-tetracosaenoyl-CoA <-> NADP+ + 3(S)-hydroxy-cis-15-tetracosaenoyl-CoA  (endoplasmic reticulum)
   Genes: ELOVL1
   Evidence: PMID 10970790
   MetaNetX MNXR103840

61. RE3235R, EC 1.1.1.35
   3(S)-hydroxy-cis-15-tetracosaenoyl-CoA <-> H2O + trans,cis-2,15-tetracosadienoyl-CoA  (endoplasmic reticulum)
   Genes: ELOVL1
   Evidence: PMID 10970790
   MetaNetX MNXR103841

62. RE3236R
   H+ + NADPH + trans,cis-2,15-tetracosadienoyl-CoA <-> (15Z)-tetracosenoyl-CoA + NADP+  (endoplasmic reticulum)
   Genes: ELOVL1
   Evidence: PMID 10970790
   MetaNetX MNXR103842

Genes: ACOT7, ACOT2, PPT1, BAAT, ACOT4, ACOT1, ACOT6, PPT2, EGFL8, FASN, MCAT, OLAH, SCD, FADS2, FADS1, ELOVL5, ELOVL4, ELOVL6, ELOVL2, OXSM, LOXL2, ELOVL1

Subsystem: Fatty acid biosynthesis